1155096.3 (emmamglass/PATHGENN): Exchange and demand reactions
Organism: Borrelia crocidurae str. Achema
62 reactions.

Boundary reactions, extracellular, both ways: L-Alanine; L-Arginine; L-Asparagine; L-Aspartate; L-Cysteine; L-Glutamine; L-Glutamate; Glycine; L-Histidine; L-Isoleucine; L-Leucine; L-Lysine; L-Methionine; L-Phenylalanine; L-Proline; L-Serine; L-Threonine; L-Tryptophan; L-Tyrosine; L-Valine; D-Glucose; Co2+; Mn2+; Mg; Na+; Ca2+; Fe2+; K+; Cl-.

Boundary reactions, cytosol, both ways: L-Arginine; L-Threonine; L-Tryptophan; L-Methionine; L-Isoleucine; L-Leucine; L-Tyrosine; L-Glutamate; L-Histidine; L-Glutamine; Mg; TRHL; L-Alanine; NH3; Ca2+; Manganese(IV) oxide; L-Asparagine; L-Lysine; Cys-Gly; Fe2+; Na+; Co2+; Glycerol; Ala-Ala; K+; Mn2+; L-Valine; L-Proline; L-Serine; L-Phenylalanine; Cl-; L-Aspartate; Pimelate.